One subsystem of Path2Models BMID000000141009, a genome-scale metabolic model of Thermovirga lienii (strain ATCC BAA-1197 / DSM 17291 / Cas60314): 17 reactions and 31 genes.
The model assigns no subsystems; reactions are grouped by the KEGG pathway of their KEGG reaction, so a group may be only a fragment of its pathway. Arrows are two-way because the pipeline did not curate directions.

1. 4-imidazolone-5-propanoate amidohydrolase, EC 3.5.2.7
   H(+) + H2O + 4-Imidazolone-5-propanoate <=> H(+) + N-formimidoyl-L-glutamate(1-)  (intracellular)
   Genes: Tlie_0372 or MetaCyc_GH7T_372_MONOMER
   KEGG R02288

2. N-Formimino-L-glutamate formiminohydrolase, EC 3.5.3.8
   H2O + N-formimidoyl-L-glutamate(1-) <=> formamide + L-glutamate  (intracellular)
   Genes: Tlie_0369 or Tlie_0373 or MetaCyc_GH7T_369_MONOMER
   KEGG R02285

3. 5-Formiminotetrahydrofolate:L-glutamate N-formiminotransferase, EC 2.1.2.5, 4.3.1.4
   L-glutamate + 5-formimidoyltetrahydrofolate(2-) <=> N-formimidoyl-L-glutamate(1-) + (6S)-5,6,7,8-tetrahydrofolate  (intracellular)
   Genes: Tlie_0373 or Tlie_0369 or MetaCyc_GH7T_371_MONOMER or MetaCyc_GH7T_373_MONOMER
   KEGG R02287

4. 5-Amino-2-oxopentanoate:2-oxoglutarate aminotransferase, EC 2.6.1.9
   3-(imidazol-4-yl)-2-oxopropyl phosphate(2-) + L-glutamate <=> L-histidinol phosphate(1-) + 2-oxoglutarate  (intracellular)
   Genes: Tlie_0286 or Tlie_0837 or Tlie_1054 or Tlie_1793 or MetaCyc_GH7T_1089_MONOMER or MetaCyc_GH7T_1852_MONOMER
   KEGG R03243

5. R00270
   H(+) + H2O + 4-oxoglutaramate <=> H(+) + NH4(+) + 2-oxoglutarate  (intracellular)
   KEGG R00270

6. L-histidine ammonia-lyase (urocanate-forming), EC 4.3.1.3
   NH4(+) + trans-urocanate <=> L-histidine zwitterion  (intracellular)
   Genes: Tlie_1023 or MetaCyc_GH7T_1058_MONOMER
   KEGG R01168

7. L-histidinal:NAD+ oxidoreductase, EC 1.1.1.23
   H2O + L-histidinal + NAD(+) <=> 2 H(+) + NADH(2-) + L-histidine zwitterion  (intracellular)
   Genes: Tlie_0836 or MetaCyc_GH7T_859_MONOMER
   KEGG R01163

8. L-Histidinol:NAD+ oxidoreductase, EC 1.1.1.23
   H(+) + NADH(2-) + L-histidinal <=> L-histidinol(1+) + NAD(+)  (intracellular)
   Genes: Tlie_0836 or MetaCyc_GH7T_859_MONOMER
   KEGG R03012

9. L-Histidinol-phosphate phosphohydrolase, EC 3.1.3.15
   L-histidinol(1+) + phosphate <=> L-histidinol phosphate(1-) + H2O  (intracellular)
   Genes: MetaCyc_GH7T_856_MONOMER
   KEGG R03013

10. R04558, EC 2.4.2.-, 4.1.3.-
   H(+) + D-erythro-1-(imidazol-4-yl)glycerol 3-phosphate(2-) + 5-amino-1-(5-phospho-D-ribosyl)imidazole-4-carboxamide(2-) + L-glutamate <=> 5-[(5-phospho-1-deoxy-D-ribulos-1-ylimino)methylamino]-1-(5-phospho-D-ribosyl)imidazole-4-carboxamide + L-glutamine zwitterion  (intracellular)
   Genes: Tlie_0830 or Tlie_0832 or MetaCyc_GH7T_853_MONOMER
   KEGG R04558

11. N-(5'-Phospho-D-ribosylformimino)-5-amino-1- (5''-phospho-D-ribosyl)-4-imidazolecarboxamide ketol-isomerase, EC 5.3.1.16
   1-(5-phospho-D-ribosyl)-5-[(5-phospho-D-ribosylamino)methylideneamino]imidazole-4-carboxamide(4-) <=> 5-[(5-phospho-1-deoxy-D-ribulos-1-ylimino)methylamino]-1-(5-phospho-D-ribosyl)imidazole-4-carboxamide  (intracellular)
   Genes: Tlie_0831 or MetaCyc_GH7T_854_MONOMER
   KEGG R04640

12. 4,5-Dihydro-4-oxo-5-imidazolepropanoate hydro-lyase, EC 4.2.1.49
   H(+) + 4-Imidazolone-5-propanoate <=> H(+) + H2O + trans-urocanate  (intracellular)
   Genes: Tlie_0370 or MetaCyc_GH7T_370_MONOMER
   KEGG R02914

13. 1-(5-phospho-D-ribosyl)-ATP:diphosphate phospho-alpha-D-ribosyl-transferase, EC 2.4.2.17
   ATP + 5-phosphoribosyl diphosphate <=> diphosphate(3-) + 1-(5-phospho-D-ribosyl)-ATP  (intracellular)
   Genes: Tlie_0834 or Tlie_0835 or MetaCyc_GH7T_857_MONOMER
   KEGG R01071

14. Phosphoribosyl-ATP pyrophosphohydrolase, EC 3.6.1.31
   H(+) + diphosphate(3-) + 1-(5-phosphoribosyl)-5'-AMP <=> 1-(5-phospho-D-ribosyl)-ATP + H2O  (intracellular)
   Genes: Tlie_0829 or MetaCyc_GH7T_852_MONOMER
   KEGG R04035

15. D-erythro-1-(Imidazol-4-yl)glycerol 3-phosphate hydro-lyase, EC 4.2.1.19
   3-(imidazol-4-yl)-2-oxopropyl phosphate(2-) + H2O <=> D-erythro-1-(imidazol-4-yl)glycerol 3-phosphate(2-)  (intracellular)
   Genes: Tlie_0833 or MetaCyc_GH7T_856_MONOMER
   KEGG R03457

16. 1-(5-phospho-D-ribosyl)-AMP 1,6-hydrolase, EC 3.5.4.19
   1-(5-phospho-D-ribosyl)-5-[(5-phospho-D-ribosylamino)methylideneamino]imidazole-4-carboxamide(4-) <=> 1-(5-phosphoribosyl)-5'-AMP + H2O  (intracellular)
   Genes: Tlie_0829 or MetaCyc_GH7T_852_MONOMER
   KEGG R04037

17. R04282
   H(+) + H2O + 4-Imidazolone-5-propanoate <=> H(+) + formyl-isoglutamine  (intracellular)
   KEGG R04282

Subsystem: Histidine metabolism